A KEGG organism pathway
Organism: Clostridium felsineum DSM 7320 (Prokaryotes > Bacteria > Clostridia > Clostridium)
Derived from the reference map by orthology, which does not show that the pathway is active here.

Genes
- fliE (CROST_020820): Flagellar hook-basal body complex protein FliE [K02408]
- CROST_020830: hypothetical protein [K02409]
- fliG (CROST_020840): Flagellar motor switch protein FliG [K02410]
- CROST_020850: hypothetical protein [K02411]
- yscN (CROST_020860): putative ATP synthase YscN [K02412; EC 7.4.2.8]
- CROST_020870: hypothetical protein [K02413]
- CROST_020880: hypothetical protein [K02414]
- CROST_020930: hypothetical protein [K02415]
- fliM (CROST_020140): Flagellar motor switch protein FliM [K02416]
- CROST_020150: hypothetical protein [K02417]
- CROST_020940: hypothetical protein [K02418]
- fliP (CROST_020950): Flagellar biosynthetic protein FliP [K02419]
- CROST_020960: hypothetical protein [K02420]
- flhA (CROST_020980): Flagellar biosynthesis protein FlhA [K02400]
- CROST_020970: hypothetical protein [K13820]
- flgB (CROST_020800): Flagellar basal body rod protein FlgB [K02387]
- flgC (CROST_020810): Flagellar basal-body rod protein FlgC [K02388]
- CROST_020890: hypothetical protein [K02389]
- flgE (CROST_020910): Flagellar hook protein FlgE [K02390]
- flgG_1 (CROST_021050): Flagellar basal-body rod protein FlgG [K02391]
- flgG_2 (CROST_021060): Flagellar basal-body rod protein FlgG [K02392]
- CROST_020180: hypothetical protein [K02396]
- CROST_020190: hypothetical protein [K02397]
- hag_1 (CROST_020270): Flagellin [K02406]
- hag_2 (CROST_020780): Flagellin [K02406]
- flaB3 (CROST_026070): Flagellar filament 30.7 kDa core protein [K02406]
- fliD (CROST_020250): Flagellar hook-associated protein 2 [K02407]
- fliS (CROST_020240): Flagellar secretion chaperone FliS [K02422]
- CROST_020260: hypothetical protein [K02423]
- pomA (CROST_005930): Chemotaxis protein PomA [K02556]
- motB (CROST_005940): Motility protein [K02557]
- CROST_020160: hypothetical protein [K02398]
- tcyA (CROST_042320): L-cystine-binding protein TcyA [K02424]
- sigA_1 (CROST_018610): RNA polymerase sigma factor SigA [K03086]
- rpoD (CROST_042710): RNA polymerase sigma factor RpoD [K03086]
- rpoN (CROST_011750): RNA polymerase sigma-54 factor [K03092]
- sigD (CROST_021020): RNA polymerase sigma-D factor [K02405]

Name of this pathway: Flagellar assembly - Clostridium felsineum DSM 7320
KEGG pathway crw02040
Class: Cellular Processes > Cell motility
